A KEGG organism pathway
Organism: Pasteurella multocida subsp. multocida 3480 (Prokaryotes > Bacteria > other Gammaproteobacteria > Pasteurella)
Genes are placed on KEGG's reference pathway by orthology. The organism may not use every step.

Reactions:
  L-Glutamate => L-Glutamyl 5-phosphate. ATP + L-Glutamate <=> ADP + L-Glutamyl 5-phosphate (R00239, EC 2.7.2.11). Catalysed by glutamate 5-kinase: NT08PM_1499.
  L-Glutamyl 5-phosphate => L-Glutamate 5-semialdehyde. L-Glutamate 5-semialdehyde + Orthophosphate + NADP+ <=> L-Glutamyl 5-phosphate + NADPH + H+ (R03313, EC 1.2.1.41). Catalysed by glutamate-5-semialdehyde dehydrogenase: NT08PM_0314.

This pathway is Carbapenem biosynthesis - Pasteurella multocida subsp. multocida 3480.
KEGG pathway pul00332
Class: Metabolism > Biosynthesis of other secondary metabolites
